Arginine and proline metabolism in Microcystis aeruginosa PCC 9808
Subsystem of Microcystis_aeruginosa_PCC_9808_net_KBase_model (jackmeersman/ComputationalBiologyResearch), a genome-scale metabolic model of Microcystis aeruginosa PCC 9808. It holds 27 reactions and 25 genes.
The model file names no subsystems; reactions are grouped by the subsystem or pathway that their identifiers have in BiGG, VMH, KEGG or MetaCyc, so a group may be only a fragment of its pathway.

1. Creatinine iminohydrolase (rxn02090_c0), EC 3.5.4.1, 3.5.4.21
   H2O + H+ + Creatinine <=> NH3 + N-Methylhydantoin  (cytosol_0)
   Genes: kb|g.24955.CDS.2152

2. 1-Pyrroline-4-hydroxy-2-carboxylate aminohydrolase (decyclizing) (rxn01635_c0), EC 3.5.4.22
   NH3 + 2,5-Dioxopentanoate => H2O + H+ + 1-Pyrroline-4-hydroxy-2-carboxylate  (cytosol_0)
   Genes: kb|g.24955.CDS.3581

3. gamma-glutamyl-gamma aminobutyric acid dehydrogenase (rxn05127_c0), EC 1.2.1.-
   H2O + NADP + gamma-glutamyl-gamma-butyraldehyde => NADPH + 2 H+ + gamma-Glutamyl-GABA  (cytosol_0)
   Genes: kb|g.24955.CDS.5238

4. Proline dehydrogenase (rxn09188_c0), EC 1.5.99.8
   FAD + L-Proline <=> FADH2 + 1-Pyrroline-5-carboxylate  (cytosol_0)
   Genes: kb|g.24955.CDS.103

5. L-Proline:NADP+ 5-oxidoreductase (rxn00931_c0), EC 1.5.1.2
   NADP + L-Proline <=> NADPH + 2 H+ + 1-Pyrroline-5-carboxylate  (cytosol_0)
   Genes: kb|g.24955.CDS.2071

6. L-Proline:NAD+ 5-oxidoreductase (rxn00929_c0), EC 1.5.1.2
   NAD + L-Proline <=> NADH + 2 H+ + 1-Pyrroline-5-carboxylate  (cytosol_0)
   Genes: kb|g.24955.CDS.2071

7. N2-Acetyl-L-ornithine:2-oxoglutarate aminotransferase (rxn01637_c0), EC 2.6.1.11
   2-Oxoglutarate + N-Acetylornithine <=> L-Glutamate + 2-Acetamido-5-oxopentanoate  (cytosol_0)
   Genes: kb|g.24955.CDS.2977 or kb|g.24955.CDS.1748

8. ATP:L-glutamate 5-phosphotransferase (rxn00179_c0), EC 2.7.2.11
   ATP + L-Glutamate <=> ADP + L-Glutamyl 5-phosphate  (cytosol_0)
   Genes: kb|g.24955.CDS.2803

9. L glutamate 5 semialdehyde NADP 5 oxidoreductase phosphorylating (rxn02373_c0), EC 1.2.1.41
   NADPH + H+ + L-Glutamyl 5-phosphate => NADP + Phosphate + L-Glutamate5-semialdehyde  (cytosol_0)
   Genes: kb|g.24955.CDS.2681 or kb|g.24955.CDS.1296

10. L-glutamate 5-semialdehyde dehydratase (spontaneous) (rxn02374_c0)
   L-Glutamate5-semialdehyde => H2O + H+ + 1-Pyrroline-5-carboxylate  (cytosol_0)
   Genes: unknown gene

11. L-Glutamate 5-semialdehyde:NAD+ oxidoreductase (rxn00183_c0), EC 1.2.1.88, 1.5.1.12
   H2O + NAD + L-Glutamate5-semialdehyde => NADH + L-Glutamate + 2 H+  (cytosol_0)
   Genes: kb|g.24955.CDS.103

12. Acetyl-CoA:L-glutamate N-acetyltransferase (rxn00192_c0), EC 2.3.1.1
   Acetyl-CoA + L-Glutamate => CoA + H+ + N-Acetyl-L-glutamate  (cytosol_0)
   Genes: kb|g.24955.CDS.3127

13. N2-Acetyl-L-ornithine:L-glutamate N-acetyltransferase (rxn01636_c0), EC 2.3.1.35
   L-Glutamate + N-Acetylornithine <=> Ornithine + N-Acetyl-L-glutamate  (cytosol_0)
   Genes: kb|g.24955.CDS.3127

14. L ornithine carboxy lyase putrescine forming (rxn00470_c0), EC 4.1.1.17
   Ornithine + H+ => CO2 + Putrescine  (cytosol_0)
   Genes: kb|g.24955.CDS.4990

15. N2-Acetyl-L-ornithine amidohydrolase (rxn00469_c0), EC 3.5.1.14, 3.5.1.16
   H2O + N-Acetylornithine <=> Acetate + Ornithine  (cytosol_0)
   Genes: kb|g.24955.CDS.374 or kb|g.24955.CDS.3931

16. L Arginine 4 aminobutanoate amidinotransferase (rxn01461_c0), EC 2.1.4.1
   L-Arginine + GABA <=> Ornithine + 4-Guanidinobutanoate  (cytosol_0)
   Genes: kb|g.24955.CDS.671

17. Carbamoyl-phosphate:L-ornithine carbamoyltransferase (rxn01019_c0), EC 2.1.3.3
   Ornithine + Carbamoylphosphate => Phosphate + H+ + Citrulline  (cytosol_0)
   Genes: kb|g.24955.CDS.3785

18. 4-Guanidinobutanoate amidinohydrolase (rxn01462_c0), EC 3.5.3.7
   H2O + 4-Guanidinobutanoate <=> Urea + GABA  (cytosol_0)
   Genes: kb|g.24955.CDS.3235

19. ATP:N-acetyl-L-glutamate 5-phosphotransferase (rxn01917_c0), EC 2.7.2.8
   ATP + N-Acetyl-L-glutamate <=> ADP + n-acetylglutamyl-phosphate  (cytosol_0)
   Genes: ((kb|g.24955.CDS.4510 or kb|g.24955.CDS.2022)) or ((kb|g.24955.CDS.4510 or kb|g.24955.CDS.2022))

20. N acetyl L glutamate 5 semialdehyde NADP 5 oxidoreductase phosphrylating (rxn02465_c0), EC 1.2.1.38
   NADPH + H+ + n-acetylglutamyl-phosphate => NADP + Phosphate + 2-Acetamido-5-oxopentanoate  (cytosol_0)
   Genes: kb|g.24955.CDS.2043

21. L arginine carboxy lyase agmatine forming (rxn00405_c0), EC 4.1.1.19
   L-Arginine + H+ => CO2 + Agmatine  (cytosol_0)
   Genes: kb|g.24955.CDS.60

22. Agmatine amidinohydrolase (rxn00858_c0), EC 3.5.3.11
   H2O + Agmatine => Urea + Putrescine  (cytosol_0)
   Genes: kb|g.24955.CDS.4453

23. carbamoyl-phosphate:N2-acetyl-L-ornithine carbamoyltransferase (rxn05012_c0), EC 2.1.3.9
   Carbamoylphosphate + N-Acetylornithine => Phosphate + H+ + N-Acetyl-L-citrulline  (cytosol_0)
   Genes: kb|g.24955.CDS.3697 or kb|g.24955.CDS.352

24. trans 4 Hydroxy L proline acceptor oxidoreductase (rxn02359_c0), EC 1.5.-.-
   FAD + trans-4-Hydroxy-L-proline <=> FADH2 + 3-Hydroxy-L-1-pyrroline-5-carboxylate  (cytosol_0)
   Genes: kb|g.24955.CDS.103

25. 4-Aminobutyraldehyde:NAD+ oxidoreductase (rxn01459_c0), EC 1.2.1.3
   H2O + NADP + 4-Aminobutanal => NADPH + 2 H+ + GABA  (cytosol_0)
   Genes: kb|g.24955.CDS.1340

26. 4-aminobutanal:NAD+ 1-oxidoreductase (rxn01851_c0), EC 1.2.1.-, 1.2.1.19, 1.2.1.3
   H2O + NAD + 4-Aminobutanal => NADH + 2 H+ + GABA  (cytosol_0)
   Genes: ((kb|g.24955.CDS.1340)) or ((kb|g.24955.CDS.5238))

27. rxn05126 (rxn05126_c0), EC 1.2.1.-
   H2O + NAD + gamma-glutamyl-gamma-butyraldehyde => NADH + 2 H+ + gamma-Glutamyl-GABA  (cytosol_0)
   Genes: kb|g.24955.CDS.5238

Genes: kb|g.24955.CDS.2803, kb|g.24955.CDS.3127, kb|g.24955.CDS.2152, kb|g.24955.CDS.4990, kb|g.24955.CDS.3581, kb|g.24955.CDS.5238, kb|g.24955.CDS.103, kb|g.24955.CDS.2977, kb|g.24955.CDS.1748, kb|g.24955.CDS.60, kb|g.24955.CDS.3235, kb|g.24955.CDS.4510, kb|g.24955.CDS.2022, kb|g.24955.CDS.2071, kb|g.24955.CDS.3697, kb|g.24955.CDS.352, kb|g.24955.CDS.374, kb|g.24955.CDS.3931, kb|g.24955.CDS.4453, kb|g.24955.CDS.671, kb|g.24955.CDS.1340, kb|g.24955.CDS.2681, kb|g.24955.CDS.1296, kb|g.24955.CDS.2043, kb|g.24955.CDS.3785